AGORA2 Mycobacterium abscessus 4S 0116 S: Glycerophospholipid metabolism (part 2 of 2)
Organism: Mycobacterium abscessus 4S 0116 S
144 reactions and 27 genes.
Reactions are grouped by the subsystem they have in other AGORA2 strains.

73. isohexadecanoyl-phosphatidate cytidylyltransferase (DASYNI16), EC 2.7.7.41
   CTP + H+ + 1,2-diisohexadecanoyl-sn-glycerol 3-phosphate (14-methyl-pentadecanoyl, iso-C16) => CDP-1,2-diisohexadecanoylglycerol (14-methyl-pentadecanoyl, iso-C16) + Diphosphate  (cytoplasm)
   Genes: HJ99_RS13425

74. isohexadecanoyl-CDPdiacylglycerol-serine O-phosphatidyltransferase (PSSAI16), EC 2.7.8.8
   CDP-1,2-diisohexadecanoylglycerol (14-methyl-pentadecanoyl, iso-C16) + L-serine => CMP + H+ + Phosphatidylserine (14-methyl-pentadecanoyl, iso-C16)  (cytoplasm)
   Genes: HJ99_RS01710

75. isohexadecanoyl-phosphatidylserine decarboxylase (PSDI16), EC 4.1.1.65
   H+ + Phosphatidylserine (14-methyl-pentadecanoyl, iso-C16) => CO2 + Phosphatidylethanolamine (14-methyl-pentadecanoyl, iso-C16)  (cytoplasm)
   Genes: HJ99_RS01705

76. anteisopentadecanoyl-1-acylglycerol-3-phosphate O-acyltransferase (ACOAAGPATAI15), EC 2.3.1.51
   1-anteisopentadecanoyl-sn-glycerol 3-phosphate (12-methyl-tetradecanoyl, anteiso-C15) + fa4coa,Anteiso-C15:0 CoA Anteisopentadecanoyl-CoA => CoA + H+ + 1,2-dianteisopentadecanoyl-sn-glycerol 3-phosphate (12-methyl-tetradecanoyl, anteiso-C15)  (cytoplasm)
   Genes: HJ99_RS03760 or HJ99_RS16890 or HJ99_RS03755 or HJ99_RS18885 or HJ99_RS12510

77. anteisopentadecanoyl-phosphatidate cytidylyltransferase (DASYNAI15), EC 2.7.7.41
   CTP + H+ + 1,2-dianteisopentadecanoyl-sn-glycerol 3-phosphate (12-methyl-tetradecanoyl, anteiso-C15) => CDP-1,2-dianteisopentadecanoylglycerol (12-methyl-tetradecanoyl, anteiso-C15) + Diphosphate  (cytoplasm)
   Genes: HJ99_RS13425

78. anteisopentadecanoyl-CDPdiacylglycerol-serine O-phosphatidyltransferase (PSSAAI15), EC 2.7.8.8
   CDP-1,2-dianteisopentadecanoylglycerol (12-methyl-tetradecanoyl, anteiso-C15) + L-serine => CMP + H+ + Phosphatidylserine (12-methyl-tetradecanoyl, anteiso-C15)  (cytoplasm)
   Genes: HJ99_RS01710

79. anteisopentadecanoyl-phosphatidylserine decarboxylase (PSDAI15), EC 4.1.1.65
   H+ + Phosphatidylserine (12-methyl-tetradecanoyl, anteiso-C15) => CO2 + Phosphatidylethanolamine (12-methyl-tetradecanoyl, anteiso-C15)  (cytoplasm)
   Genes: HJ99_RS01705

80. CDP-diacylglycerol synthetase (n-C12:0) (DASYN120), EC 2.7.7.41
   CTP + H+ + 1,2-didodecanoyl-sn-glycerol 3-phosphate => CDP-1,2-didodecanoylglycerol + Diphosphate  (cytoplasm)
   Genes: HJ99_RS13425

81. Phosphatidylserine syntase (n-C12:0) (PSSA120), EC 2.7.8.8
   CDP-1,2-didodecanoylglycerol + L-serine => CMP + H+ + phosphatidylserine (didodecanoyl, n-C12:0)  (cytoplasm)
   Genes: HJ99_RS01710

82. Phosphatidylserine decarboxylase (n-C12:0) (PSD120), EC 4.1.1.65
   H+ + phosphatidylserine (didodecanoyl, n-C12:0) => CO2 + phosphatidylethanolamine (didodecanoyl, n-C12:0)  (cytoplasm)
   Genes: HJ99_RS01705

83. 1-tetradecanoyl-sn-glycerol 3-phosphate O-acyltransferase (n-C14:0) (AGPAT140), EC 2.3.1.51
   1-tetradecanoyl-sn-glycerol 3-phosphate + Myristoyl-ACP (n-C14:0ACP) => acyl carrier protein + 1,2-ditetradecanoyl-sn-glycerol 3-phosphate  (cytoplasm)
   Genes: HJ99_RS03755 or HJ99_RS03760 or HJ99_RS16890 or HJ99_RS18885 or HJ99_RS12510

84. 1-tetradec-7-enoyl-sn-glycerol 3-phosphate O-acyltransferase (n-C14:1) (AGPAT141), EC 2.3.1.51
   1-tetradec-7-enoyl-sn-glycerol 3-phosphate + cis-tetradec-7-enoyl-[acyl-carrier protein] (n-C14:1) => acyl carrier protein + 1,2-ditetradec-7-enoyl-sn-glycerol 3-phosphate  (cytoplasm)
   Genes: HJ99_RS12510 or HJ99_RS18885 or HJ99_RS03755 or HJ99_RS16890 or HJ99_RS03760

85. CDP-diacylglycerol synthetase (n-C14:1) (DASYN141), EC 2.7.7.41
   CTP + H+ + 1,2-ditetradec-7-enoyl-sn-glycerol 3-phosphate => CDP-1,2-ditetradec-7-enoylglycerol + Diphosphate  (cytoplasm)
   Genes: HJ99_RS13425

86. Phosphatidylserine syntase (n-C14:1) (PSSA141), EC 2.7.8.8
   CDP-1,2-ditetradec-7-enoylglycerol + L-serine => CMP + H+ + phosphatidylserine (ditetradec-7-enoyl, n-C14:1)  (cytoplasm)
   Genes: HJ99_RS01710

87. Phosphatidylserine decarboxylase (n-C14:1) (PSD141), EC 4.1.1.65
   H+ + phosphatidylserine (ditetradec-7-enoyl, n-C14:1) => CO2 + phosphatidylethanolamine (ditetradec-7-enoyl, n-C14:1)  (cytoplasm)
   Genes: HJ99_RS01705

88. 1-hexadecanoyl-sn-glycerol 3-phosphate O-acyltransferase (n-C16:0) (AGPAT160), EC 2.3.1.51
   1-hexadecanoyl-sn-glycerol 3-phosphate + Palmitoyl-ACP (n-C16:0ACP) => acyl carrier protein + 1,2-dihexadecanoyl-sn-glycerol 3-phosphate  (cytoplasm)
   Genes: HJ99_RS03755 or HJ99_RS16890 or HJ99_RS03760 or HJ99_RS12510 or HJ99_RS18885

89. 1-hexadec-7-enoyl-sn-glycerol 3-phosphate O-acyltransferase (n-C16:1) (AGPAT161), EC 2.3.1.51
   1-hexadec-9-enoyl-sn-glycerol 3-phosphate + cis-hexadec-9-enoyl-[acyl-carrier protein] (n-C16:1) => acyl carrier protein + 1,2-dihexadec-9-enoyl-sn-glycerol 3-phosphate  (cytoplasm)
   Genes: HJ99_RS03755 or HJ99_RS16890 or HJ99_RS03760 or HJ99_RS12510 or HJ99_RS18885

90. CDP-diacylglycerol synthetase (n-C16:1) (DASYN161), EC 2.7.7.41
   CTP + H+ + 1,2-dihexadec-9-enoyl-sn-glycerol 3-phosphate => CDP-1,2-dihexadec-9-enoylglycerol + Diphosphate  (cytoplasm)
   Genes: HJ99_RS13425

91. Phosphatidylserine syntase (n-C16:1) (PSSA161), EC 2.7.8.8
   CDP-1,2-dihexadec-9-enoylglycerol + L-serine => CMP + H+ + phosphatidylserine (dihexadec-9-enoyl, n-C16:1)  (cytoplasm)
   Genes: HJ99_RS01710

92. Phosphatidylserine decarboxylase (n-C16:1) (PSD161), EC 4.1.1.65
   H+ + phosphatidylserine (dihexadec-9-enoyl, n-C16:1) => CO2 + phosphatidylethanolamine (dihexadec-9enoyl, n-C16:1)  (cytoplasm)
   Genes: HJ99_RS01705

93. 1-octadecanoyl-sn-glycerol 3-phosphate O-acyltransferase (n-C18:0) (AGPAT180), EC 2.3.1.51
   1-octadecanoyl-sn-glycerol 3-phosphate + Octadecanoyl-ACP (n-C18:0ACP) => acyl carrier protein + 1,2-dioctadecanoyl-sn-glycerol 3-phosphate  (cytoplasm)
   Genes: HJ99_RS03760 or HJ99_RS16890 or HJ99_RS03755 or HJ99_RS18885 or HJ99_RS12510

94. 1-octadec-7-enoyl-sn-glycerol 3-phosphate O-acyltransferase (n-C18:1) (AGPAT181), EC 2.3.1.51
   1-octadec-11-enoyl-sn-glycerol 3-phosphate + cis-octadec-11-enoyl-[acyl-carrier protein] (n-C18:1) => acyl carrier protein + 1,2-dioctadec-11-enoyl-sn-glycerol 3-phosphate  (cytoplasm)
   Genes: HJ99_RS18885 or HJ99_RS12510 or HJ99_RS03755 or HJ99_RS03760 or HJ99_RS16890

95. CDP-diacylglycerol synthetase (n-C18:1) (DASYN181), EC 2.7.7.41
   CTP + H+ + 1,2-dioctadec-11-enoyl-sn-glycerol 3-phosphate => CDP-1,2-dioctadec-11-enoylglycerol + Diphosphate  (cytoplasm)
   Genes: HJ99_RS13425

96. Phosphatidylserine syntase (n-C18:1) (PSSA181), EC 2.7.8.8
   CDP-1,2-dioctadec-11-enoylglycerol + L-serine => CMP + H+ + phosphatidylserine (dioctadec-11-enoyl, n-C18:1)  (cytoplasm)
   Genes: HJ99_RS01710

97. Phosphatidylserine decarboxylase (n-C18:1) (PSD181), EC 4.1.1.65
   H+ + phosphatidylserine (dioctadec-11-enoyl, n-C18:1) => CO2 + phosphatidylethanolamine (dioctadec-11-enoyl, n-C18:1)  (cytoplasm)
   Genes: HJ99_RS01705

98. 6-carboxyhexanoate-CoA ligase (CHCOAL), EC 6.2.1.14
   ATP + CoA + Pimelate => AMP + Pimeloyl-CoA + Diphosphate  (cytoplasm)

99. diacylglycerol kinase (n-C18:0) (DAGK180), EC 2.7.1.107
   1,2-Diacyl-sn-glycerol (dioctadecanoyl, n-C18:0) + ATP => ADP + H+ + 1,2-dioctadecanoyl-sn-glycerol 3-phosphate  (cytoplasm)

100. Glycerophosphodiester Phosphodiesterase (Glycerophosphocholine) (GPDDA1), EC 3.1.4.2, 3.1.4.46
   sn-Glycero-3-phosphocholine + H2O => Choline + Glycerol 3-phosphate + H+  (cytoplasm)
   Genes: HJ99_RS03975 or HJ99_RS02030

101. Lysophospholipase L1 (2-acylglycerophosphotidate, n-C12:0) (LPLIPAL1A120), EC 3.1.1.5
   1-acyl-sn-glycerol 3-phosphate(2-) + H2O => laurate + Glycerol 3-phosphate + H+  (cytoplasm)
   Genes: HJ99_RS13540 or HJ99_RS06315 or HJ99_RS06805

102. Lysophospholipase L1 (2-acylglycerophosphotidate, n-C14:0) (LPLIPAL1A140), EC 3.1.1.5
   1-tetradecanoyl-sn-glycerol 3-phosphate + H2O => Glycerol 3-phosphate + H+ + tetradecanoate (n-C14:0)  (cytoplasm)
   Genes: HJ99_RS13540 or HJ99_RS06315 or HJ99_RS06805

103. Lysophospholipase L1 (2-acylglycerophosphotidate, n-C14:1) (LPLIPAL1A141), EC 3.1.1.5
   1-tetradec-7-enoyl-sn-glycerol 3-phosphate + H2O => Glycerol 3-phosphate + H+ + tetradecenoate (n-C14:1)  (cytoplasm)
   Genes: HJ99_RS06805 or HJ99_RS06315 or HJ99_RS13540

104. Lysophospholipase L1 (2-acylglycerophosphotidate, n-C16:0) (LPLIPAL1A160), EC 3.1.1.5
   1-hexadecanoyl-sn-glycerol 3-phosphate + H2O => Glycerol 3-phosphate + H+ + Hexadecanoate (n-C16:0)  (cytoplasm)
   Genes: HJ99_RS06805 or HJ99_RS06315 or HJ99_RS13540

105. Lysophospholipase L1 (2-acylglycerophosphotidate, n-C16:1) (LPLIPAL1A161), EC 3.1.1.5
   1-hexadec-9-enoyl-sn-glycerol 3-phosphate + H2O => Glycerol 3-phosphate + H+ + Hexadecenoate (n-C16:1)  (cytoplasm)
   Genes: HJ99_RS13540 or HJ99_RS06805 or HJ99_RS06315

106. Lysophospholipase L1 (2-acylglycerophosphotidate, n-C18:0) (LPLIPAL1A180), EC 3.1.1.5
   1-octadecanoyl-sn-glycerol 3-phosphate + H2O => Glycerol 3-phosphate + H+ + octadecanoate (n-C18:0)  (cytoplasm)
   Genes: HJ99_RS06315 or HJ99_RS06805 or HJ99_RS13540

107. Lysophospholipase L1 (2-acylglycerophosphotidate, n-C18:1) (LPLIPAL1A181), EC 3.1.1.5
   1-octadec-11-enoyl-sn-glycerol 3-phosphate + H2O => Glycerol 3-phosphate + H+ + octadecenoate (n-C18:1)  (cytoplasm)
   Genes: HJ99_RS06805 or HJ99_RS06315 or HJ99_RS13540

108. Lysophospholipase L1 (2-acylglycerophosphoethanolamine, n-C12:0) (LPLIPAL1E120), EC 3.1.1.5
   1-Acyl-sn-glycero-3-phosphoethanolamine (n-C12:0) + H2O => laurate + sn-Glycero-3-phosphoethanolamine + H+  (cytoplasm)
   Genes: HJ99_RS13540 or HJ99_RS06805 or HJ99_RS06315

109. Glycerophosphodiester phosphodiesterase (Glycerophosphoethanolamine) (GPDDA2), EC 3.1.4.46
   sn-Glycero-3-phosphoethanolamine + H2O => Ethanolamine + Glycerol 3-phosphate + H+  (cytoplasm)
   Genes: HJ99_RS02030 or HJ99_RS03975

110. Lysophospholipase L1 (2-acylglycerophosphoethanolamine, n-C14:0) (LPLIPAL1E140), EC 3.1.1.5
   1-Acyl-sn-glycero-3-phosphoethanolamine (n-C14:0) + H2O => sn-Glycero-3-phosphoethanolamine + H+ + tetradecanoate (n-C14:0)  (cytoplasm)
   Genes: HJ99_RS13540 or HJ99_RS06805 or HJ99_RS06315

111. Lysophospholipase L1 (2-acylglycerophosphoethanolamine, n-C14:1) (LPLIPAL1E141), EC 3.1.1.5
   1-Acyl-sn-glycero-3-phosphoethanolamine (n-C14:1) + H2O => sn-Glycero-3-phosphoethanolamine + H+ + tetradecenoate (n-C14:1)  (cytoplasm)
   Genes: HJ99_RS13540 or HJ99_RS06315 or HJ99_RS06805

112. Lysophospholipase L1 (2-acylglycerophosphoethanolamine, n-C16:0) (LPLIPAL1E160), EC 3.1.1.5
   1-Acyl-sn-glycero-3-phosphoethanolamine (n-C16:0) + H2O => sn-Glycero-3-phosphoethanolamine + H+ + Hexadecanoate (n-C16:0)  (cytoplasm)
   Genes: HJ99_RS13540 or HJ99_RS06315 or HJ99_RS06805

113. Lysophospholipase L1 (2-acylglycerophosphoethanolamine, n-C16:1) (LPLIPAL1E161), EC 3.1.1.5
   1-Acyl-sn-glycero-3-phosphoethanolamine (n-C16:1) + H2O => sn-Glycero-3-phosphoethanolamine + H+ + Hexadecenoate (n-C16:1)  (cytoplasm)
   Genes: HJ99_RS06315 or HJ99_RS06805 or HJ99_RS13540

114. Lysophospholipase L1 (2-acylglycerophosphoethanolamine, n-C18:0) (LPLIPAL1E180), EC 3.1.1.5
   1-Acyl-sn-glycero-3-phosphoethanolamine (n-C18:0) + H2O => sn-Glycero-3-phosphoethanolamine + H+ + octadecanoate (n-C18:0)  (cytoplasm)
   Genes: HJ99_RS13540 or HJ99_RS06805 or HJ99_RS06315

115. Lysophospholipase L1 (2-acylglycerophosphoethanolamine, n-C18:1) (LPLIPAL1E181), EC 3.1.1.5
   1-Acyl-sn-glycero-3-phosphoethanolamine (n-C18:1) + H2O => sn-Glycero-3-phosphoethanolamine + H+ + octadecenoate (n-C18:1)  (cytoplasm)
   Genes: HJ99_RS06315 or HJ99_RS06805 or HJ99_RS13540

116. Lysophospholipase L1 (2-acylglycerophosphoglycerol, n-C12:0) (LPLIPAL1G120), EC 3.1.1.5
   1-Acyl-sn-glycero-3-phosphoglycerol (n-C12:0) + H2O => laurate + Glycerophosphoglycerol + H+  (cytoplasm)
   Genes: HJ99_RS13540 or HJ99_RS06805 or HJ99_RS06315

117. Glycerophosphodiester phosphodiesterase (Glycerophosphoglycerol) (GPDDA4), EC 3.1.4.46
   Glycerophosphoglycerol + H2O => Glycerol 3-phosphate + Glycerol + H+  (cytoplasm)
   Genes: HJ99_RS02030 or HJ99_RS03975

118. Lysophospholipase L1 (2-acylglycerophosphoglycerol, n-C14:0) (LPLIPAL1G140), EC 3.1.1.5
   1-Acyl-sn-glycero-3-phosphoglycerol (n-C14:0) + H2O => Glycerophosphoglycerol + H+ + tetradecanoate (n-C14:0)  (cytoplasm)
   Genes: HJ99_RS13540 or HJ99_RS06805 or HJ99_RS06315

119. Lysophospholipase L1 (2-acylglycerophosphoglycerol, n-C14:1) (LPLIPAL1G141), EC 3.1.1.5
   1-Acyl-sn-glycero-3-phosphoglycerol (n-C14:1) + H2O => Glycerophosphoglycerol + H+ + tetradecenoate (n-C14:1)  (cytoplasm)
   Genes: HJ99_RS06315 or HJ99_RS06805 or HJ99_RS13540

120. Lysophospholipase L1 (2-acylglycerophosphoglycerol, n-C16:0) (LPLIPAL1G160), EC 3.1.1.5
   1-Acyl-sn-glycero-3-phosphoglycerol (n-C16:0) + H2O => Glycerophosphoglycerol + H+ + Hexadecanoate (n-C16:0)  (cytoplasm)
   Genes: HJ99_RS06315 or HJ99_RS06805 or HJ99_RS13540

121. Lysophospholipase L1 (2-acylglycerophosphoglycerol, n-C16:1) (LPLIPAL1G161), EC 3.1.1.5
   1-Acyl-sn-glycero-3-phosphoglycerol (n-C16:1) + H2O => Glycerophosphoglycerol + H+ + Hexadecenoate (n-C16:1)  (cytoplasm)
   Genes: HJ99_RS13540 or HJ99_RS06315 or HJ99_RS06805

122. Lysophospholipase L1 (2-acylglycerophosphoglycerol, n-C18:0) (LPLIPAL1G180), EC 3.1.1.5
   1-Acyl-sn-glycero-3-phosphoglycerol (n-C18:0) + H2O => Glycerophosphoglycerol + H+ + octadecanoate (n-C18:0)  (cytoplasm)
   Genes: HJ99_RS06315 or HJ99_RS06805 or HJ99_RS13540

123. Lysophospholipase L1 (2-acylglycerophosphoglycerol, n-C18:1) (LPLIPAL1G181), EC 3.1.1.5
   1-Acyl-sn-glycero-3-phosphoglycerol (n-C18:1) + H2O => Glycerophosphoglycerol + H+ + octadecenoate (n-C18:1)  (cytoplasm)
   Genes: HJ99_RS06315 or HJ99_RS06805 or HJ99_RS13540

124. Lysophospholipase L2 (2-acylglycerophosphotidate, n-C12:0) (LPLIPAL2A120), EC 3.1.1.5
   2-dodecanoyl-sn-glycerol 3-phosphate + H2O => laurate + Glycerol 3-phosphate + 2 H+  (cytoplasm)
   Genes: HJ99_RS06315 or HJ99_RS06805 or HJ99_RS13540

125. Lysophospholipase L2 (2-acylglycerophosphotidate, n-C14:0) (LPLIPAL2A140), EC 3.1.1.5
   2-tetradecanoyl-sn-glycerol 3-phosphate + H2O => Glycerol 3-phosphate + 2 H+ + tetradecanoate (n-C14:0)  (cytoplasm)
   Genes: HJ99_RS13540 or HJ99_RS06315 or HJ99_RS06805

126. Lysophospholipase L2 (2-acylglycerophosphotidate, n-C14:1) (LPLIPAL2A141), EC 3.1.1.5
   2-tetradec-7-enoyl-sn-glycerol 3-phosphate + H2O => Glycerol 3-phosphate + 2 H+ + tetradecenoate (n-C14:1)  (cytoplasm)
   Genes: HJ99_RS13540 or HJ99_RS06805 or HJ99_RS06315

127. Lysophospholipase L2 (2-acylglycerophosphotidate, n-C16:0) (LPLIPAL2A160), EC 3.1.1.5
   2-hexadecanoyl-sn-glycerol 3-phosphate + H2O => Glycerol 3-phosphate + 2 H+ + Hexadecanoate (n-C16:0)  (cytoplasm)
   Genes: HJ99_RS06315 or HJ99_RS06805 or HJ99_RS13540

128. Lysophospholipase L2 (2-acylglycerophosphotidate, n-C16:1) (LPLIPAL2A161), EC 3.1.1.5
   2-hexadec-9-enoyl-sn-glycerol 3-phosphate + H2O => Glycerol 3-phosphate + 2 H+ + Hexadecenoate (n-C16:1)  (cytoplasm)
   Genes: HJ99_RS13540 or HJ99_RS06315 or HJ99_RS06805

129. Lysophospholipase L2 (2-acylglycerophosphotidate, n-C18:0) (LPLIPAL2A180), EC 3.1.1.5
   2-octadecanoyl-sn-glycerol 3-phosphate + H2O => Glycerol 3-phosphate + 2 H+ + octadecanoate (n-C18:0)  (cytoplasm)
   Genes: HJ99_RS13540 or HJ99_RS06805 or HJ99_RS06315

130. Lysophospholipase L2 (2-acylglycerophosphotidate, n-C18:1) (LPLIPAL2A181), EC 3.1.1.5
   2-octadec-11-enoyl-sn-glycerol 3-phosphate + H2O => Glycerol 3-phosphate + 2 H+ + octadecenoate (n-C18:1)  (cytoplasm)
   Genes: HJ99_RS06805 or HJ99_RS06315 or HJ99_RS13540

131. Lysophospholipase L2 (2-acylglycerophosphoethanolamine, n-C12:0) (LPLIPAL2E120), EC 3.1.1.5
   2-Acyl-sn-glycero-3-phosphoethanolamine (n-C12:0) + H2O => laurate + sn-Glycero-3-phosphoethanolamine + H+  (cytoplasm)
   Genes: HJ99_RS06315 or HJ99_RS06805 or HJ99_RS13540

132. Lysophospholipase L2 (2-acylglycerophosphoethanolamine, n-C14:0) (LPLIPAL2E140), EC 3.1.1.5
   2-Acyl-sn-glycero-3-phosphoethanolamine (n-C14:0) + H2O => sn-Glycero-3-phosphoethanolamine + H+ + tetradecanoate (n-C14:0)  (cytoplasm)
   Genes: HJ99_RS13540 or HJ99_RS06805 or HJ99_RS06315

133. Lysophospholipase L2 (2-acylglycerophosphoethanolamine, n-C14:1) (LPLIPAL2E141), EC 3.1.1.5
   2-Acyl-sn-glycero-3-phosphoethanolamine (n-C14:1) + H2O => sn-Glycero-3-phosphoethanolamine + H+ + tetradecenoate (n-C14:1)  (cytoplasm)
   Genes: HJ99_RS06805 or HJ99_RS06315 or HJ99_RS13540

134. Lysophospholipase L2 (2-acylglycerophosphoethanolamine, n-C16:0) (LPLIPAL2E160), EC 3.1.1.5
   2-Acyl-sn-glycero-3-phosphoethanolamine (n-C16:0) + H2O => sn-Glycero-3-phosphoethanolamine + H+ + Hexadecanoate (n-C16:0)  (cytoplasm)
   Genes: HJ99_RS06805 or HJ99_RS06315 or HJ99_RS13540

135. Lysophospholipase L2 (2-acylglycerophosphoethanolamine, n-C16:1) (LPLIPAL2E161), EC 3.1.1.5
   2-Acyl-sn-glycero-3-phosphoethanolamine (n-C16:1) + H2O => sn-Glycero-3-phosphoethanolamine + H+ + Hexadecenoate (n-C16:1)  (cytoplasm)
   Genes: HJ99_RS13540 or HJ99_RS06805 or HJ99_RS06315

136. Lysophospholipase L2 (2-acylglycerophosphoethanolamine, n-C18:0) (LPLIPAL2E180), EC 3.1.1.5
   2-Acyl-sn-glycero-3-phosphoethanolamine (n-C18:0) + H2O => sn-Glycero-3-phosphoethanolamine + H+ + octadecanoate (n-C18:0)  (cytoplasm)
   Genes: HJ99_RS13540 or HJ99_RS06805 or HJ99_RS06315

137. Lysophospholipase L2 (2-acylglycerophosphoethanolamine, n-C18:1) (LPLIPAL2E181), EC 3.1.1.5
   2-Acyl-sn-glycero-3-phosphoethanolamine (n-C18:1) + H2O => sn-Glycero-3-phosphoethanolamine + H+ + octadecenoate (n-C18:1)  (cytoplasm)
   Genes: HJ99_RS06805 or HJ99_RS06315 or HJ99_RS13540

138. Lysophospholipase L2 (2-acylglycerophosphoglycerol, n-C12:0) (LPLIPAL2G120), EC 3.1.1.5
   2-Acyl-sn-glycero-3-phosphoglycerol (n-C12:0) + H2O => laurate + Glycerophosphoglycerol + H+  (cytoplasm)
   Genes: HJ99_RS06805 or HJ99_RS06315 or HJ99_RS13540

139. Lysophospholipase L2 (2-acylglycerophosphoglycerol, n-C14:0) (LPLIPAL2G140), EC 3.1.1.5
   2-Acyl-sn-glycero-3-phosphoglycerol (n-C14:0) + H2O => Glycerophosphoglycerol + H+ + tetradecanoate (n-C14:0)  (cytoplasm)
   Genes: HJ99_RS13540 or HJ99_RS06315 or HJ99_RS06805

140. Lysophospholipase L2 (2-acylglycerophosphoglycerol, n-C14:1) (LPLIPAL2G141), EC 3.1.1.5
   2-Acyl-sn-glycero-3-phosphoglycerol (n-C14:1) + H2O => Glycerophosphoglycerol + H+ + tetradecenoate (n-C14:1)  (cytoplasm)
   Genes: HJ99_RS06805 or HJ99_RS06315 or HJ99_RS13540

141. Lysophospholipase L2 (2-acylglycerophosphoglycerol, n-C16:0) (LPLIPAL2G160), EC 3.1.1.5
   2-Acyl-sn-glycero-3-phosphoglycerol (n-C16:0) + H2O => Glycerophosphoglycerol + H+ + Hexadecanoate (n-C16:0)  (cytoplasm)
   Genes: HJ99_RS13540 or HJ99_RS06315 or HJ99_RS06805

142. Lysophospholipase L2 (2-acylglycerophosphoglycerol, n-C16:1) (LPLIPAL2G161), EC 3.1.1.5
   2-Acyl-sn-glycero-3-phosphoglycerol (n-C16:1) + H2O => Glycerophosphoglycerol + H+ + Hexadecenoate (n-C16:1)  (cytoplasm)
   Genes: HJ99_RS13540 or HJ99_RS06315 or HJ99_RS06805

143. Lysophospholipase L2 (2-acylglycerophosphoglycerol, n-C18:0) (LPLIPAL2G180), EC 3.1.1.5
   2-Acyl-sn-glycero-3-phosphoglycerol (n-C18:0) + H2O => Glycerophosphoglycerol + H+ + octadecanoate (n-C18:0)  (cytoplasm)
   Genes: HJ99_RS06315 or HJ99_RS06805 or HJ99_RS13540

144. Lysophospholipase L2 (2-acylglycerophosphoglycerol, n-C18:1) (LPLIPAL2G181), EC 3.1.1.5
   2-Acyl-sn-glycero-3-phosphoglycerol (n-C18:1) + H2O => Glycerophosphoglycerol + H+ + octadecenoate (n-C18:1)  (cytoplasm)
   Genes: HJ99_RS06315 or HJ99_RS06805 or HJ99_RS13540